Pathway: Biosynthesis of secondary metabolites - Liolophura japonica (common chiton) (part 2 of 2)
KEGG pathway ljp01110
Organism: Liolophura japonica (common chiton) (Eukaryotes > Animals > other Protostomes > Mollusks)
Genes are placed on KEGG's reference pathway by orthology. The organism may not use every step.
Only part of this genome's gene assignments is listed here.

## Further reactions
* Phosphatidylethanolamine <=> Phosphatidate. Phosphatidylethanolamine + H2O <=> Ethanolamine + Phosphatidate (R02051, EC 3.1.4.4). Catalysed by phospholipase D1/2: 135461413; phospholipase D3/4: 135466430.
* Phosphatidate <=> CDP-diacylglycerol. CTP + Phosphatidate <=> Diphosphate + CDP-diacylglycerol (R01799, EC 2.7.7.41). Catalysed by phosphatidate cytidylyltransferase: 135461871.
* Phosphatidylcholine <=> Phosphatidate. Phosphatidylcholine + H2O <=> Phosphatidate + Choline (R01310, EC 3.1.4.4). Catalysed by phospholipase D1/2: 135461413; phospholipase D3/4: 135466430.
* Phosphatidate <=> 1-Acyl-sn-glycerol 3-phosphate. Phosphatidate + CoA <=> 1-Acyl-sn-glycerol 3-phosphate + Acyl-CoA (R02241, EC 2.3.1.51). Catalysed by lysophosphatidate acyltransferase: 135480277; lysocardiolipin and lysophospholipid acyltransferase: 135468801; lysophospholipid acyltransferase 1/2: 135463833; lysophosphatidic acid acyltransferase / lysophosphatidylinositol acyltransferase: 135476920; lysophosphatidiate acyltransferase: 135470766.
* 1,2-Diacyl-sn-glycerol <=> Phosphatidate. ATP + 1,2-Diacyl-sn-glycerol <=> ADP + Phosphatidate (R02240, EC 2.7.1.107). Catalysed by diacylglycerol kinase (ATP): 135461982, 135463996, 135479233, 135482032.
* Links Triacylglycerol and 1,2-Diacyl-sn-glycerol. Triacylglycerol + CoA <=> 1,2-Diacyl-sn-glycerol + Acyl-CoA (R02251, EC 2.3.1.20). Catalysed by diacylglycerol O-acyltransferase 1: 135465408.
* Phosphatidylcholine <=> (9Z,12Z,15Z)-Octadecatrienoic acid. Phosphatidylcholine + H2O <=> 1-Acyl-sn-glycero-3-phosphocholine + (9Z,12Z,15Z)-Octadecatrienoic acid (R07859, EC 3.1.1.4). Catalysed by secretory phospholipase A2: 135469497, 135475083; phospholipase B1, membrane-associated: 135467781; cytosolic phospholipase A2: 135479159, 135479842, 135479845, 135479848; calcium-independent phospholipase A2: 135467262; HRAS-like suppressor 3: 135464150.
* Phosphatidylcholine <=> (9Z,12Z,15Z)-Octadecatrienoic acid. Phosphatidylcholine + H2O <=> 2-Acyl-sn-glycero-3-phosphocholine + (9Z,12Z,15Z)-Octadecatrienoic acid (R07860, EC 3.1.1.32). Catalysed by HRAS-like suppressor 3: 135464150.
* Phosphatidylethanolamine <=> 1,2-Diacyl-sn-glycerol. Phosphatidylethanolamine + H2O <=> 1,2-Diacyl-sn-glycerol + Ethanolamine phosphate (R02052, EC 3.1.4.62). Catalysed by ceramide phosphoethanolamine synthase / phosphatidylethanolamine phospholipase C: 135481107.
* Phosphatidylethanolamine <=> Phosphatidyl-N-methylethanolamine. S-Adenosyl-L-methionine + Phosphatidylethanolamine <=> S-Adenosyl-L-homocysteine + Phosphatidyl-N-methylethanolamine (R02056, EC 2.1.1.17). Catalysed by phosphatidylethanolamine/phosphatidyl-N-methylethanolamine N-methyltransferase: 135462690.
* Phosphatidyl-N-methylethanolamine <=> Phosphatidyl-N-dimethylethanolamine. S-Adenosyl-L-methionine + Phosphatidyl-N-methylethanolamine <=> S-Adenosyl-L-homocysteine + Phosphatidyl-N-dimethylethanolamine (R03424, EC 2.1.1.71). Catalysed by phosphatidylethanolamine/phosphatidyl-N-methylethanolamine N-methyltransferase: 135462690.
* Phosphatidyl-N-dimethylethanolamine <=> Phosphatidylcholine. S-Adenosyl-L-methionine + Phosphatidyl-N-dimethylethanolamine <=> S-Adenosyl-L-homocysteine + Phosphatidylcholine (R01320, EC 2.1.1.71). Catalysed by phosphatidylethanolamine/phosphatidyl-N-methylethanolamine N-methyltransferase: 135462690.
* Phosphatidylethanolamine <=> 1,2-Diacyl-sn-glycerol. CDP-ethanolamine + 1,2-Diacyl-sn-glycerol <=> CMP + Phosphatidylethanolamine (R02057, EC 2.7.8.1). Catalysed by ethanolaminephosphotransferase: 135470471; choline/ethanolamine phosphotransferase: 135466651.
* Phosphatidylserine <=> Phosphatidylethanolamine. Phosphatidylethanolamine + L-Serine <=> Phosphatidylserine + Ethanolamine (R07376, EC 2.7.8.29). Catalysed by phosphatidylserine synthase 2: 135466709.
* ADP <=> ATP. ATP + NDP <=> ADP + Nucleoside triphosphate (R00331, EC 2.7.4.6). Catalysed by nucleoside-diphosphate kinase: 135473119, 135479510; adenylate/nucleoside-diphosphate kinase: 135461612.
* L-Ornithine <=> L-Glutamate 5-semialdehyde. L-Ornithine + 2-Oxoglutarate <=> L-Glutamate 5-semialdehyde + L-Glutamate (R00667, EC 2.6.1.13). Catalysed by ornithine--oxo-acid transaminase: 135466604.
* L-Glutamate 5-semialdehyde <=> L-Glutamyl 5-phosphate. L-Glutamate 5-semialdehyde + Orthophosphate + NADP+ <=> L-Glutamyl 5-phosphate + NADPH + H+ (R03313, EC 1.2.1.41). Catalysed by delta-1-pyrroline-5-carboxylate synthetase: 135466278.
* L-Ornithine <=> Putrescine. L-Ornithine <=> Putrescine + CO2 (R00670, EC 4.1.1.17). Catalysed by ornithine decarboxylase: 135469974.
* sn-Glycerol 3-phosphate <=> Glycerone phosphate. sn-Glycerol 3-phosphate + NAD+ <=> Glycerone phosphate + NADH + H+ (R00842, EC 1.1.1.8). Catalysed by glycerol-3-phosphate dehydrogenase (NAD+): 135461749.
* sn-Glycerol 3-phosphate <=> Glycerone phosphate. sn-Glycerol 3-phosphate + FAD <=> Glycerone phosphate + FADH2 (R00848, EC 1.1.5.3). Catalysed by glycerol-3-phosphate dehydrogenase: 135464347.
* sn-Glycerol 3-phosphate <=> 1-Acyl-sn-glycerol 3-phosphate. sn-Glycerol 3-phosphate + Acyl-CoA <=> 1-Acyl-sn-glycerol 3-phosphate + CoA (R00851, EC 2.3.1.15). Catalysed by glycerol-3-phosphate O-acyltransferase 1/2: 135468039; glycerol-3-phosphate O-acyltransferase 3/4: 135466564.
* D-Ribulose 5-phosphate <=> D-Xylulose 5-phosphate (R01529, EC 5.1.3.1). Catalysed by ribulose-phosphate 3-epimerase: 135481828.
* 4-Hydroxy-3-polyprenylbenzoate <=> 3,4-Dihydroxy-5-polyprenylbenzoate. 4-Hydroxy-3-polyprenylbenzoate + 2 Reduced [2Fe-2S] ferredoxin + Oxygen + 2 H+ <=> 3,4-Dihydroxy-5-polyprenylbenzoate + 2 Oxidized [2Fe-2S] ferredoxin + H2O (R08770, EC 1.14.15.45). Catalysed by 4-hydroxy-3-polyprenylbenzoate 5-hydroxylase / 2-methoxy-6-polyprenylphenol 4-hydroxylase: 135468315.
* 3,4-Dihydroxy-5-polyprenylbenzoate <=> 3-Methoxy-4-hydroxy-5-polyprenylbenzoate. 3,4-Dihydroxy-5-polyprenylbenzoate + S-Adenosyl-L-methionine <=> 3-Methoxy-4-hydroxy-5-polyprenylbenzoate + S-Adenosyl-L-homocysteine (R08771, EC 2.1.1.114). Catalysed by polyprenyldihydroxybenzoate methyltransferase / 3-demethylubiquinol 3-O-methyltransferase: 135482237.
* 3-Methoxy-4-hydroxy-5-polyprenylbenzoate <=> 2-Polyprenyl-6-methoxyphenol. 3-Methoxy-4-hydroxy-5-polyprenylbenzoate <=> 2-Polyprenyl-6-methoxyphenol + CO2 (R08772, EC 4.1.1.130). Catalysed by 4-hydroxy-3-methoxy-5-polyprenylbenzoate decarboxylase: 135480440.
* 2-Polyprenyl-6-methoxyphenol <=> 2-Polyprenyl-6-methoxy-1,4-benzoquinone. 2-Polyprenyl-6-methoxyphenol + Oxygen <=> 2-Polyprenyl-6-methoxy-1,4-benzoquinone + H2O (R08773, EC 1.14.13.-). Catalysed by 4-hydroxy-3-polyprenylbenzoate 5-hydroxylase / 2-methoxy-6-polyprenylphenol 4-hydroxylase: 135468315.
* 2-Polyprenyl-6-methoxy-1,4-benzoquinone <=> 2-Polyprenyl-3-methyl-6-methoxy-1,4-benzoquinone. 2-Polyprenyl-6-methoxy-1,4-benzoquinone + S-Adenosyl-L-methionine <=> 2-Polyprenyl-3-methyl-6-methoxy-1,4-benzoquinone + S-Adenosyl-L-homocysteine (R08774). Catalysed by 2-methoxy-6-polyprenyl-1,4-benzoquinol methylase: 135477147.
* 2-Polyprenyl-3-methyl-6-methoxy-1,4-benzoquinone <=> 2-Polyprenyl-3-methyl-5-hydroxy-6-methoxy-1,4-benzoquinone. 2-Polyprenyl-3-methyl-6-methoxy-1,4-benzoquinone + Reduced acceptor + Oxygen <=> 2-Polyprenyl-3-methyl-5-hydroxy-6-methoxy-1,4-benzoquinone + Acceptor + H2O (R08775, EC 1.14.13.-). Catalysed by 3-demethoxyubiquinol 3-hydroxylase: 135466379.
* 2-Polyprenyl-3-methyl-5-hydroxy-6-methoxy-1,4-benzoquinone <=> Ubiquinone. 2-Polyprenyl-3-methyl-5-hydroxy-6-methoxy-1,4-benzoquinone + S-Adenosyl-L-methionine <=> Ubiquinone + S-Adenosyl-L-homocysteine (R08781, EC 2.1.1.64). Catalysed by polyprenyldihydroxybenzoate methyltransferase / 3-demethylubiquinol 3-O-methyltransferase: 135482237.
* 2-Polyprenyl-3-methyl-6-methoxy-1,4-benzoquinone <=> 2-Polyprenyl-3-methyl-5-hydroxy-6-methoxy-1,4-benzoquinone. 2-Polyprenyl-3-methyl-6-methoxy-1,4-benzoquinone + NADH + Oxygen <=> 2-Polyprenyl-3-methyl-5-hydroxy-6-methoxy-1,4-benzoquinone + NAD+ + H2O (R13408, EC 1.14.13.253). Catalysed by 3-demethoxyubiquinone 3-hydroxylase (NADH): 135466379.
* D-Fructose 6-phosphate <=> D-Fructose 1,6-bisphosphate. ATP + D-Fructose 6-phosphate <=> ADP + D-Fructose 1,6-bisphosphate (R00756, EC 2.7.1.11). Catalysed by 6-phosphofructokinase 1: 135463598.
* D-Fructose 1,6-bisphosphate <=> Glycerone phosphate + D-Glyceraldehyde 3-phosphate (R01068, EC 4.1.2.13). Catalysed by fructose-bisphosphate aldolase, class I: 135476136, 135477208.
* D-Glyceraldehyde 3-phosphate <=> Glycerone phosphate (R01015, EC 5.3.1.1). Catalysed by triosephosphate isomerase (TIM): 135474781.
* D-Glyceraldehyde 3-phosphate <=> 3-Phospho-D-glyceroyl phosphate. D-Glyceraldehyde 3-phosphate + Orthophosphate + NAD+ <=> 3-Phospho-D-glyceroyl phosphate + NADH + H+ (R01061, EC 1.2.1.12). Catalysed by glyceraldehyde 3-phosphate dehydrogenase (phosphorylating): 135465419.
* D-Glyceraldehyde 3-phosphate + D-Fructose 6-phosphate <=> D-Erythrose 4-phosphate + D-Xylulose 5-phosphate. D-Fructose 6-phosphate + D-Glyceraldehyde 3-phosphate <=> D-Erythrose 4-phosphate + D-Xylulose 5-phosphate (R01067, EC 2.2.1.1). Catalysed by transketolase: 135470255.
* D-Glyceraldehyde 3-phosphate + Sedoheptulose 7-phosphate <=> D-Xylulose 5-phosphate + D-Ribose 5-phosphate. Sedoheptulose 7-phosphate + D-Glyceraldehyde 3-phosphate <=> D-Ribose 5-phosphate + D-Xylulose 5-phosphate (R01641, EC 2.2.1.1). Catalysed by transketolase: 135470255.
* D-Ribose 5-phosphate <=> 5-Phospho-alpha-D-ribose 1-diphosphate. ATP + D-Ribose 5-phosphate <=> AMP + 5-Phospho-alpha-D-ribose 1-diphosphate (R01049, EC 2.7.6.1). Catalysed by ribose-phosphate pyrophosphokinase: 135472166.
* D-Ribose 5-phosphate <=> D-Ribulose 5-phosphate (R01056, EC 5.3.1.6). Catalysed by ribose 5-phosphate isomerase A: 135466732.
* D-Glyceraldehyde 3-phosphate + Sedoheptulose 7-phosphate <=> D-Erythrose 4-phosphate + D-Fructose 6-phosphate. Sedoheptulose 7-phosphate + D-Glyceraldehyde 3-phosphate <=> D-Erythrose 4-phosphate + D-Fructose 6-phosphate (R08575, EC 2.2.1.2). Catalysed by transaldolase: 135482042.
* D-Fructose 6-phosphate <=> D-Fructose 1,6-bisphosphate. D-Fructose 1,6-bisphosphate + H2O <=> D-Fructose 6-phosphate + Orthophosphate (R00762, EC 3.1.3.11). Catalysed by fructose-1,6-bisphosphatase I: 135472294.
* L-2-Aminoadipate <=> 2-Oxoadipate. L-2-Aminoadipate + 2-Oxoglutarate <=> 2-Oxoadipate + L-Glutamate (R01939, EC 2.6.1.39). Catalysed by kynurenine/2-aminoadipate aminotransferase: 135471089.
* 2-Oxoadipate <=> Glutaryl-CoA. 2-Oxoadipate + CoA + NAD+ <=> Glutaryl-CoA + CO2 + NADH + H+ (R01933, EC 1.2.1.-). Catalysed by dihydrolipoyl dehydrogenase: 135471795; 2-oxoglutarate dehydrogenase E2 component (dihydrolipoamide succinyltransferase): 135467826; 2-oxoadipate dehydrogenase E1 component: 135474949.
* Glutaryl-CoA <=> Crotonoyl-CoA. Glutaryl-CoA + Electron-transferring flavoprotein <=> Crotonoyl-CoA + Reduced electron-transferring flavoprotein + CO2 (R02488, EC 1.3.8.6). Catalysed by glutaryl-CoA dehydrogenase: 135470906.
* L-2-Aminoadipate 6-semialdehyde <=> N6-(L-1,3-Dicarboxypropyl)-L-lysine. N6-(L-1,3-Dicarboxypropyl)-L-lysine + NAD+ + H2O <=> L-Glutamate + L-2-Aminoadipate 6-semialdehyde + NADH + H+ (R02313, EC 1.5.1.9). Catalysed by alpha-aminoadipic semialdehyde synthase: 135471837.
* N6-(L-1,3-Dicarboxypropyl)-L-lysine <=> L-Lysine. N6-(L-1,3-Dicarboxypropyl)-L-lysine + NADP+ + H2O <=> L-Lysine + 2-Oxoglutarate + NADPH + H+ (R00716, EC 1.5.1.8). Catalysed by alpha-aminoadipic semialdehyde synthase: 135471837.
* L-2-Aminoadipate <=> L-2-Aminoadipate 6-semialdehyde. L-2-Aminoadipate 6-semialdehyde + NAD+ + H2O <=> L-2-Aminoadipate + NADH + H+ (R03102, EC 1.2.1.31). Catalysed by aldehyde dehydrogenase family 7 member A1: 135472234.
* L-2-Aminoadipate <=> L-2-Aminoadipate 6-semialdehyde. L-2-Aminoadipate 6-semialdehyde + NADP+ + H2O <=> L-2-Aminoadipate + NADPH + H+ (R03103, EC 1.2.1.31). Catalysed by aldehyde dehydrogenase family 7 member A1: 135472234.
* Cephalosporin C <=> (7R)-7-(5-Carboxy-5-oxopentanoyl)aminocephalosporinate. Cephalosporin C + H2O + Oxygen <=> (7R)-7-(5-Carboxy-5-oxopentanoyl)aminocephalosporinate + Ammonia + Hydrogen peroxide (R07400, EC 1.4.3.3). Catalysed by D-amino-acid oxidase: 135469939.
* S-Adenosyl-L-methionine <=> S-Adenosylmethioninamine. S-Adenosyl-L-methionine + H+ <=> S-Adenosylmethioninamine + CO2 (R00178, EC 4.1.1.50). Catalysed by S-adenosylmethionine decarboxylase: 135472722.
* L-Arginine <=> Urea + L-Ornithine. L-Arginine + H2O <=> L-Ornithine + Urea (R00551, EC 3.5.3.1). Catalysed by arginase: 135466387.
* Propanoyl-CoA <=> (S)-Methylmalonyl-CoA. ATP + Propanoyl-CoA + HCO3- <=> ADP + Orthophosphate + (S)-Methylmalonyl-CoA (R01859, EC 6.4.1.3). Catalysed by propionyl-CoA carboxylase alpha subunit: 135479197; propionyl-CoA carboxylase beta subunit: 135479069.
* Isocitrate <=> 2-Oxoglutarate. Isocitrate + NAD+ <=> 2-Oxoglutarate + CO2 + NADH + H+ (R00709, EC 1.1.1.41). Catalysed by isocitrate dehydrogenase (NAD+): 135480817.
* (S)-Malate <=> Fumarate. (S)-Malate <=> Fumarate + H2O (R01082, EC 4.2.1.2). Catalysed by fumarate hydratase, class I: 135475173; fumarate hydratase, class II: 135466714.
* D-Glucose 1-phosphate <=> alpha-D-Glucose 6-phosphate (R00959, EC 5.4.2.2). Catalysed by phosphoglucomutase: 135470115; phosphoglucomutase / phosphopentomutase: 135473925.
* alpha-D-Glucose 6-phosphate <=> beta-D-Glucose 6-phosphate (R02739, EC 5.1.3.15, 5.3.1.9). Catalysed by glucose-6-phosphate 1-epimerase: 135472412; glucose-6-phosphate isomerase: 135465420.
* beta-D-Glucose 6-phosphate <=> D-Glucono-1,5-lactone 6-phosphate. beta-D-Glucose 6-phosphate + NADP+ <=> D-Glucono-1,5-lactone 6-phosphate + NADPH + H+ (R02736, EC 1.1.1.363, 1.1.1.49). Catalysed by glucose-6-phosphate 1-dehydrogenase: 135471720; hexose-6-phosphate dehydrogenase: 135468183.
* D-Glucono-1,5-lactone 6-phosphate <=> 6-Phospho-D-gluconate. D-Glucono-1,5-lactone 6-phosphate + H2O <=> 6-Phospho-D-gluconate (R02035, EC 3.1.1.31). Catalysed by 6-phosphogluconolactonase: 135480511; hexose-6-phosphate dehydrogenase: 135468183.
* 6-Phospho-D-gluconate <=> D-Ribulose 5-phosphate. 6-Phospho-D-gluconate + NADP+ <=> D-Ribulose 5-phosphate + CO2 + NADPH + H+ (R01528, EC 1.1.1.44). Catalysed by 6-phosphogluconate dehydrogenase: 135474687.
* 6-Phospho-D-gluconate <=> D-Ribulose 5-phosphate. 6-Phospho-D-gluconate + NAD+ <=> D-Ribulose 5-phosphate + CO2 + NADH + H+ (R10221, EC 1.1.1.343). Catalysed by 6-phosphogluconate dehydrogenase: 135474687.
* beta-D-Glucose 6-phosphate <=> D-Glucono-1,5-lactone 6-phosphate. beta-D-Glucose 6-phosphate + NAD+ <=> D-Glucono-1,5-lactone 6-phosphate + NADH + H+ (R10907, EC 1.1.1.363). Catalysed by glucose-6-phosphate 1-dehydrogenase: 135471720.
* alpha-D-Glucose 6-phosphate <=> beta-D-Fructose 6-phosphate (R02740, EC 5.3.1.9). Catalysed by glucose-6-phosphate isomerase: 135465420.
* alpha-D-Glucose 6-phosphate <=> D-Fructose 6-phosphate (R13199, EC 5.3.1.9). Catalysed by glucose-6-phosphate isomerase: 135465420.
* D-Glucose 1-phosphate <=> D-Glucose 6-phosphate (R08639, EC 5.4.2.2). Catalysed by phosphoglucomutase: 135470115.
* D-Glucose 6-phosphate <=> D-Glucose. ATP + D-Glucose <=> ADP + D-Glucose 6-phosphate (R00299, EC 2.7.1.1). Catalysed by hexokinase: 135461983, 135467398.
* D-Glucono-1,5-lactone <=> D-Gluconic acid. D-Glucono-1,5-lactone + H2O <=> D-Gluconic acid (R01519, EC 3.1.1.17). Catalysed by gluconolactonase: 135465816, 135465821, 135466021, 135469722, 135469846, 135471605.
* D-Gluconic acid <=> 6-Phospho-D-gluconate. ATP + D-Gluconic acid <=> ADP + 6-Phospho-D-gluconate (R01737, EC 2.7.1.12). Catalysed by gluconokinase: 135473856.
* D-Glucose 6-phosphate <=> D-Glucose. D-Glucose 6-phosphate + H2O <=> D-Glucose + Orthophosphate (R00303, EC 3.1.3.9). Catalysed by glucose-6-phosphatase: 135482117.
* D-Glucose 6-phosphate <=> D-Fructose 6-phosphate (R00771, EC 5.3.1.9). Catalysed by glucose-6-phosphate isomerase: 135465420.
* D-Glucose 6-phosphate <=> 1D-myo-Inositol 3-phosphate (R07324, EC 5.5.1.4). Catalysed by myo-inositol-1-phosphate synthase: 135468109.
* 1D-myo-Inositol 3-phosphate <=> myo-Inositol. 1D-myo-Inositol 3-phosphate + H2O <=> myo-Inositol + Orthophosphate (R01187, EC 3.1.3.25). Catalysed by myo-inositol-1(or 4)-monophosphatase: 135479273.
* Starch <=> D-Glucose 1-phosphate. Starch + Orthophosphate <=> Amylose + D-Glucose 1-phosphate (R02111, EC 2.4.1.1). Catalysed by glycogen phosphorylase: 135466177; glycogen debranching enzyme: 135471914.
* Starch <=> Maltose + Dextrin. Starch <=> Dextrin + Maltose (R02112, EC 3.2.1.1). Catalysed by alpha-amylase: 135479591.
* Maltodextrin <=> Maltose. Maltodextrin + H2O <=> Maltose (R11262, EC 3.2.1.1). Catalysed by alpha-amylase: 135479591.
* alpha,alpha-Trehalose <=> D-Glucose. alpha,alpha-Trehalose + H2O <=> 2 D-Glucose (R00010, EC 3.2.1.28). Catalysed by alpha,alpha-trehalase: 135475907.
* Succinate <=> Succinyl-CoA. GTP + Succinate + CoA <=> GDP + Orthophosphate + Succinyl-CoA (R00432, EC 6.2.1.4). Catalysed by succinyl-CoA synthetase alpha subunit: 135468188; succinyl-CoA synthetase beta subunit: 135470419, 135479052.
* Succinate <=> Succinyl-CoA. ITP + Succinate + CoA <=> IDP + Orthophosphate + Succinyl-CoA (R00727, EC 6.2.1.4). Catalysed by succinyl-CoA synthetase alpha subunit: 135468188; succinyl-CoA synthetase beta subunit: 135470419, 135479052.
* Succinate <=> Fumarate. Quinone + Succinate <=> Hydroquinone + Fumarate (R02164, EC 1.3.5.1). Catalysed by succinate dehydrogenase (ubiquinone) flavoprotein subunit: 135463623; succinate dehydrogenase (ubiquinone) iron-sulfur subunit: 135475076; succinate dehydrogenase (ubiquinone) cytochrome b560 subunit: 135481730; succinate dehydrogenase (ubiquinone) membrane anchor subunit: 135468226.
* L-Threonine <=> 2-Oxobutanoate. L-Threonine <=> 2-Oxobutanoate + Ammonia (R00996, EC 4.3.1.19). Catalysed by threonine dehydratase: 135471892; L-serine/L-threonine ammonia-lyase: 135476789.
* Aminofructose 6-phosphate <=> Iminoerythrose 4-phosphate. Aminofructose 6-phosphate + D-Ribose 5-phosphate <=> Iminoerythrose 4-phosphate + Sedoheptulose 7-phosphate (R06590, EC 2.2.1.1). Catalysed by transketolase: 135470255.
* AMP <=> ADP. ATP + AMP <=> 2 ADP (R00127, EC 2.7.4.3). Catalysed by adenylate kinase: 135463316, 135463810, 135467876, 135480460, 135480912; adenylate kinase: 135473178; adenylate/nucleoside-diphosphate kinase: 135461612.
* AMP <=> IMP. AMP + H2O <=> IMP + Ammonia (R00181, EC 3.5.4.6). Catalysed by AMP deaminase: 135482275.
* IMP <=> 1-(5'-Phosphoribosyl)-5-formamido-4-imidazolecarboxamide. IMP + H2O <=> 1-(5'-Phosphoribosyl)-5-formamido-4-imidazolecarboxamide (R01127, EC 3.5.4.10). Catalysed by phosphoribosylaminoimidazolecarboxamide formyltransferase / IMP cyclohydrolase: 135461887.
* IMP <=> Xanthosine 5'-phosphate. IMP + NAD+ + H2O <=> Xanthosine 5'-phosphate + NADH + H+ (R01130, EC 1.1.1.205). Catalysed by IMP dehydrogenase: 135469630.
* Xanthosine 5'-phosphate <=> Xanthine. Xanthosine 5'-phosphate + Diphosphate <=> Xanthine + 5-Phospho-alpha-D-ribose 1-diphosphate (R02142, EC 2.4.2.8). Catalysed by hypoxanthine phosphoribosyltransferase: 135477572.
* Xanthosine <=> Xanthine. Xanthosine + Orthophosphate <=> Xanthine + alpha-D-Ribose 1-phosphate (R02297, EC 2.4.2.1). Catalysed by purine-nucleoside phosphorylase: 135474683.
* AMP <=> ADP. Nucleoside triphosphate + AMP <=> NDP + ADP (R00333, EC 2.7.4.10). Catalysed by nucleoside-triphosphate--adenylate kinase: 135471867.
* L-Asparagine <=> L-Aspartate. L-Asparagine + H2O <=> L-Aspartate + Ammonia (R00485, EC 3.5.1.1). Catalysed by L-asparaginase / beta-aspartyl-peptidase: 135466776.
* Sulfate <=> Adenylyl sulfate. ATP + Sulfate <=> Diphosphate + Adenylyl sulfate (R00529, EC 2.7.7.4). Catalysed by 3'-phosphoadenosine 5'-phosphosulfate synthase: 135478629.
* L-Asparagine <=> L-Aspartate. ATP + L-Aspartate + L-Glutamine + H2O <=> AMP + Diphosphate + L-Asparagine + L-Glutamate (R00578, EC 6.3.5.4). Catalysed by asparagine synthase (glutamine-hydrolysing): 135477981.
* N-Acetylornithine <=> L-Ornithine. N-Acetylornithine + H2O <=> Acetate + L-Ornithine (R00669, EC 3.5.1.14). Catalysed by aminoacylase: 135474682, 135474751.
* Ethanol <=> Acetaldehyde. Ethanol + NADP+ <=> Acetaldehyde + NADPH + H+ (R00746, EC 1.1.1.2). Catalysed by alcohol dehydrogenase (NADP+): 135478041.
* Ethanol <=> Acetaldehyde. Ethanol + NAD+ <=> Acetaldehyde + NADH + H+ (R00754, EC 1.1.1.1). Catalysed by S-(hydroxymethyl)glutathione dehydrogenase / alcohol dehydrogenase: 135462090; alcohol dehydrogenase, propanol-preferring: 135477752.
* 5-Phosphoribosylamine <=> 5-Phospho-alpha-D-ribose 1-diphosphate. 5-Phosphoribosylamine + Diphosphate + L-Glutamate <=> L-Glutamine + 5-Phospho-alpha-D-ribose 1-diphosphate + H2O (R01072, EC 2.4.2.14). Catalysed by amidophosphoribosyltransferase: 135473956.
* L-Leucine <=> 4-Methyl-2-oxopentanoate. L-Leucine + 2-Oxoglutarate <=> 4-Methyl-2-oxopentanoate + L-Glutamate (R01090, EC 2.6.1.42). Catalysed by branched-chain amino acid aminotransferase: 135468612.
* Butanoyl-CoA <=> Crotonoyl-CoA. Butanoyl-CoA + FAD <=> FADH2 + Crotonoyl-CoA (R01175, EC 1.3.8.1, 1.3.8.7). Catalysed by butyryl-CoA dehydrogenase: 135479292; acyl-CoA dehydrogenase: 135480230; short-chain 2-methylacyl-CoA dehydrogenase: 135466728.
* beta-D-Glucose <=> beta-D-Glucose 6-phosphate. ATP + beta-D-Glucose <=> ADP + beta-D-Glucose 6-phosphate (R01600, EC 2.7.1.1). Catalysed by hexokinase: 135461983, 135467398.
* alpha-D-Glucose <=> alpha-D-Glucose 6-phosphate. ATP + alpha-D-Glucose <=> ADP + alpha-D-Glucose 6-phosphate (R01786, EC 2.7.1.1). Catalysed by hexokinase: 135461983, 135467398.
* (S)-3-Hydroxybutanoyl-CoA <=> Acetoacetyl-CoA. (S)-3-Hydroxybutanoyl-CoA + NAD+ <=> Acetoacetyl-CoA + NADH + H+ (R01975, EC 1.1.1.35). Catalysed by 3-hydroxyacyl-CoA dehydrogenase: 135461306; enoyl-CoA hydratase / 3-hydroxyacyl-CoA dehydrogenase / 3,2-trans-enoyl-CoA isomerase: 135478050.
* 2-Hexaprenyl-3-methyl-5-hydroxy-6-methoxy-1,4-benzoquinone <=> Ubiquinone-6. 2-Hexaprenyl-3-methyl-5-hydroxy-6-methoxy-1,4-benzoquinone + S-Adenosyl-L-methionine <=> Ubiquinone-6 + S-Adenosyl-L-homocysteine (R02175, EC 2.1.1.64). Catalysed by polyprenyldihydroxybenzoate methyltransferase / 3-demethylubiquinol 3-O-methyltransferase: 135482237.
* Bilirubin <=> Bilirubin beta-diglucuronide. 2 UDP-glucuronate + Bilirubin <=> 2 UDP + Bilirubin beta-diglucuronide (R02389, EC 2.4.1.17). Catalysed by glucuronosyltransferase: 135463298, 135470568, 135473139, 135473962, 135475312.
* Bilirubin <=> Biliverdin. Bilirubin + NAD+ <=> Biliverdin + NADH + H+ (R02391, EC 1.3.1.24). Catalysed by biliverdin reductase: 135461257; biliverdin reductase / flavin reductase: 135466868.
* Bilirubin <=> Biliverdin. Bilirubin + NADP+ <=> Biliverdin + NADPH + H+ (R02393, EC 1.3.1.24). Catalysed by biliverdin reductase: 135461257; biliverdin reductase / flavin reductase: 135466868.
* Prunasin <=> Mandelonitrile. Prunasin + H2O <=> Mandelonitrile + D-Glucose (R02558, EC 3.2.1.21). Catalysed by beta-glucosidase: 135462856, 135463109, 135463130, 135482386.
* Prunasin <=> Amygdalin. Prunasin + D-Glucose <=> Amygdalin + H2O (R02985, EC 3.2.1.21). Catalysed by beta-glucosidase: 135462856, 135463109, 135463130, 135482386.
* (S)-3-Hydroxybutanoyl-CoA <=> Crotonoyl-CoA. (S)-3-Hydroxybutanoyl-CoA <=> Crotonoyl-CoA + H2O (R03026, EC 4.2.1.17). Catalysed by enoyl-CoA hydratase: 135466780; enoyl-CoA hydratase / 3-hydroxyacyl-CoA dehydrogenase / 3,2-trans-enoyl-CoA isomerase: 135478050; enoyl-CoA hydratase / long-chain 3-hydroxyacyl-CoA dehydrogenase: 135481232.
* (S)-2-Methylbutanoyl-CoA <=> 2-Methylbut-2-enoyl-CoA. (S)-2-Methylbutanoyl-CoA + Acceptor <=> 2-Methylbut-2-enoyl-CoA + Reduced acceptor (R03172, EC 1.3.8.1, 1.3.8.5, 1.3.8.7). Catalysed by butyryl-CoA dehydrogenase: 135479292; acyl-CoA dehydrogenase: 135480230; short-chain 2-methylacyl-CoA dehydrogenase: 135466728.
* Links (S)-2-Methylbutanoyl-CoA and CoA. (S)-2-Methylbutanoyl-CoA + Enzyme N6-(dihydrolipoyl)lysine <=> CoA + [Dihydrolipoyllysine-residue (2-methylpropanoyl)transferase] S-(2-methylbutanoyl)dihydrolipoyllysine (R03174, EC 2.3.1.168). Catalysed by 2-oxoisovalerate dehydrogenase E2 component (dihydrolipoyl transacylase): 135469952.
* Lathosterol <=> 5alpha-Cholest-8-en-3beta-ol (R03353, EC 5.3.3.5). Catalysed by cholestenol Delta-isomerase: 135471152.
* 5-Phosphoribosylamine <=> 5'-Phosphoribosylglycinamide. ATP + 5-Phosphoribosylamine + Glycine <=> ADP + Orthophosphate + 5'-Phosphoribosylglycinamide (R04144, EC 6.3.4.13). Catalysed by phosphoribosylamine--glycine ligase / phosphoribosylglycinamide formyltransferase / phosphoribosylformylglycinamidine cyclo-ligase: 135475127.
* 5'-Phosphoribosylglycinamide <=> 5'-Phosphoribosyl-N-formylglycinamide. 10-Formyltetrahydrofolate + 5'-Phosphoribosylglycinamide <=> Tetrahydrofolate + 5'-Phosphoribosyl-N-formylglycinamide (R04325, EC 2.1.2.2). Catalysed by phosphoribosylamine--glycine ligase / phosphoribosylglycinamide formyltransferase / phosphoribosylformylglycinamidine cyclo-ligase: 135475127.
* 5'-Phosphoribosyl-N-formylglycinamide <=> 2-(Formamido)-N1-(5'-phosphoribosyl)acetamidine. ATP + 5'-Phosphoribosyl-N-formylglycinamide + L-Glutamine + H2O <=> ADP + Orthophosphate + 2-(Formamido)-N1-(5'-phosphoribosyl)acetamidine + L-Glutamate (R04463, EC 6.3.5.3). Catalysed by phosphoribosylformylglycinamidine synthase: 135473891.
* 2-(Formamido)-N1-(5'-phosphoribosyl)acetamidine <=> Aminoimidazole ribotide. ATP + 2-(Formamido)-N1-(5'-phosphoribosyl)acetamidine <=> ADP + Orthophosphate + Aminoimidazole ribotide (R04208, EC 6.3.3.1). Catalysed by phosphoribosylamine--glycine ligase / phosphoribosylglycinamide formyltransferase / phosphoribosylformylglycinamidine cyclo-ligase: 135475127.
* 1-(5-Phospho-D-ribosyl)-5-amino-4-imidazolecarboxylate <=> Aminoimidazole ribotide. 1-(5-Phospho-D-ribosyl)-5-amino-4-imidazolecarboxylate <=> Aminoimidazole ribotide + CO2 (R04209, EC 4.1.1.21). Catalysed by phosphoribosylaminoimidazole carboxylase / phosphoribosylaminoimidazole-succinocarboxamide synthase: 135473085.
* 1-(5-Phospho-D-ribosyl)-5-amino-4-imidazolecarboxylate <=> 1-(5'-Phosphoribosyl)-5-amino-4-(N-succinocarboxamide)-imidazole. ATP + 1-(5-Phospho-D-ribosyl)-5-amino-4-imidazolecarboxylate + L-Aspartate <=> ADP + Orthophosphate + 1-(5'-Phosphoribosyl)-5-amino-4-(N-succinocarboxamide)-imidazole (R04591, EC 6.3.2.6). Catalysed by phosphoribosylaminoimidazole carboxylase / phosphoribosylaminoimidazole-succinocarboxamide synthase: 135473085.
* 1-(5'-Phosphoribosyl)-5-amino-4-(N-succinocarboxamide)-imidazole <=> 1-(5'-Phosphoribosyl)-5-amino-4-imidazolecarboxamide. 1-(5'-Phosphoribosyl)-5-amino-4-(N-succinocarboxamide)-imidazole <=> Fumarate + 1-(5'-Phosphoribosyl)-5-amino-4-imidazolecarboxamide (R04559, EC 4.3.2.2). Catalysed by adenylosuccinate lyase: 135476526.
* 1-(5'-Phosphoribosyl)-5-amino-4-imidazolecarboxamide <=> 1-(5'-Phosphoribosyl)-5-formamido-4-imidazolecarboxamide. 10-Formyltetrahydrofolate + 1-(5'-Phosphoribosyl)-5-amino-4-imidazolecarboxamide <=> Tetrahydrofolate + 1-(5'-Phosphoribosyl)-5-formamido-4-imidazolecarboxamide (R04560, EC 2.1.2.3). Catalysed by phosphoribosylaminoimidazolecarboxamide formyltransferase / IMP cyclohydrolase: 135461887.
* (2S,3S)-3-Hydroxy-2-methylbutanoyl-CoA <=> 2-Methylacetoacetyl-CoA. (2S,3S)-3-Hydroxy-2-methylbutanoyl-CoA + NAD+ <=> 2-Methylacetoacetyl-CoA + NADH + H+ (R04203, EC 1.1.1.178, 1.1.1.35). Catalysed by 3-hydroxyacyl-CoA dehydrogenase: 135461306; enoyl-CoA hydratase / 3-hydroxyacyl-CoA dehydrogenase / 3,2-trans-enoyl-CoA isomerase: 135478050; 3-hydroxyacyl-CoA dehydrogenase / 3-hydroxy-2-methylbutyryl-CoA dehydrogenase: 135471157.
* (2S,3S)-3-Hydroxy-2-methylbutanoyl-CoA <=> 2-Methylbut-2-enoyl-CoA. (2S,3S)-3-Hydroxy-2-methylbutanoyl-CoA <=> 2-Methylbut-2-enoyl-CoA + H2O (R04204, EC 4.2.1.17). Catalysed by enoyl-CoA hydratase: 135466780; enoyl-CoA hydratase / 3-hydroxyacyl-CoA dehydrogenase / 3,2-trans-enoyl-CoA isomerase: 135478050; enoyl-CoA hydratase / long-chain 3-hydroxyacyl-CoA dehydrogenase: 135481232.
* 1,7-Dimethylxanthine <=> 1,7-Dimethyluric acid. 1,7-Dimethylxanthine + Oxygen + H2O <=> 1,7-Dimethyluric acid + Hydrogen peroxide (R07977, EC 1.17.3.2). Catalysed by xanthine dehydrogenase/oxidase: 135461384, 135466882, 135466999, 135467228, 135467244, 135467450, 135472410, 135476550.
* Very-long-chain (3R)-3-hydroxyacyl-CoA <=> Very-long-chain 3-oxoacyl-CoA. Very-long-chain (3R)-3-hydroxyacyl-CoA + NADP+ <=> Very-long-chain 3-oxoacyl-CoA + NADPH + H+ (R10826, EC 1.1.1.330). Catalysed by 17beta-estradiol 17-dehydrogenase / very-long-chain 3-oxoacyl-CoA reductase: 135468395.
* Very-long-chain trans-2,3-dehydroacyl-CoA <=> Very-long-chain acyl-CoA. Very-long-chain acyl-CoA + NADP+ <=> Very-long-chain trans-2,3-dehydroacyl-CoA + NADPH + H+ (R10828, EC 1.3.1.93). Catalysed by very-long-chain enoyl-CoA reductase: 135470570.
* UDP-glucose <=> D-Glucose 1-phosphate. UTP + D-Glucose 1-phosphate <=> Diphosphate + UDP-glucose (R00289, EC 2.7.7.9). Catalysed by UTP--glucose-1-phosphate uridylyltransferase: 135468047.
* UDP-glucose <=> Amylose. UDP-glucose + Amylose <=> UDP + Amylose (R00292, EC 2.4.1.11). Catalysed by glycogen synthase: 135466194.
* D-Fructose <=> D-Fructose 6-phosphate. ATP + D-Fructose <=> ADP + D-Fructose 6-phosphate (R00760, EC 2.7.1.1). Catalysed by hexokinase: 135461983, 135467398.
* Sucrose <=> D-Fructose. Sucrose + H2O <=> D-Fructose + D-Glucose (R00801, EC 3.2.1.10, 3.2.1.20, 3.2.1.48). Catalysed by alpha-glucosidase: 135472760; sucrase-isomaltase: 135479549; maltase-glucoamylase: 135471856; lysosomal alpha-glucosidase: 135466447, 135467800, 135479669.
* (S)-3-Methyl-2-oxopentanoic acid + Enzyme N6-(lipoyl)lysine <=> [Dihydrolipoyllysine-residue (2-methylpropanoyl)transferase] S-(2-methylbutanoyl)dihydrolipoyllysine + CO2 (R04225, EC 1.2.4.4). Catalysed by 2-oxoisovalerate dehydrogenase E1 component subunit alpha: 135469395; 2-oxoisovalerate dehydrogenase E1 component subunit beta: 135468496.
* Enzyme N6-(dihydrolipoyl)lysine + NAD+ <=> Enzyme N6-(lipoyl)lysine + NADH + H+ (R07618, EC 1.8.1.4). Catalysed by dihydrolipoyl dehydrogenase: 135471795.

## Other genes on the map
* 135467846: dihydrolipoamide dehydrogenase-binding protein of pyruvate dehydrogenase complex [K13997]
* 135471212: Golgi-resident PAP phosphatase [K15759; EC 3.1.3.7]

## Modules complete in this genome
* C10-C20 isoprenoid biosynthesis, non-plant eukaryotes (M00367)
* C5 isoprenoid biosynthesis, mevalonate pathway (M00095)
* Heme biosynthesis, animals and fungi, glycine => heme (M00868)
